Cysteine and methionine metabolism in Gardnerella vaginalis
Subsystem of 2702.454 (emmamglass/bacterialvaginosis_interactions), a genome-scale metabolic model of Gardnerella vaginalis. It holds 15 reactions and 20 genes.
The model file names no subsystems; reactions are grouped by the subsystem or pathway that their identifiers have in BiGG, VMH, KEGG or MetaCyc, so a group may be only a fragment of its pathway.
The model names genes by KEGG entries, such as gvh:HMPREF9231_0552. These are probably homologs, not this organism's own genes.

- Acetyl-CoA + L-Serine <-> CoA + O-Acetyl-L-serine in the cytosol. Serine Acetyltransferase (EC 2.3.1.30), encoded by gvh:HMPREF9231_0552 or mpl:Mpal_1220.
- H2S + O-Acetyl-L-serine -> Acetate + L-Cysteine in the cytosol. Cysteine Synthase (EC 2.5.1.47, 2.5.1.65), encoded by pfla:Pflav_073950 or gvh:HMPREF9231_0553.
- Mercaptopyruvate + L-Glutamate <-> L-Cysteine + 2-Oxoglutarate in the cytosol. CGT (EC 2.6.1.1, 2.6.1.3), encoded by gvh:HMPREF9231_1230.
- L-Cysteate + 2-Oxoglutarate <-> 3-Sulfopyruvate + L-Glutamate in the cytosol. L-Cysteate:2-oxoglutarate aminotransferase (EC 2.6.1.1), encoded by gvh:HMPREF9231_1230.
- 3-Sulfinoalanine + 2-Oxoglutarate <-> 3-Sulfinopyruvate + L-Glutamate in the cytosol. 3-Sulfino-L-Alanine:2-Oxoglutarate Aminotransferase (EC 2.6.1.1), encoded by gvh:HMPREF9231_1230.
- H2O + 5-Methylthioadenosine <-> 5-Methylthio-D-ribose + Adenine in the cytosol. 5'-methylthioadenosine nucleosidase (EC 3.2.2.16, 3.2.2.9), encoded by gvh:HMPREF9231_1176 or gvg:HMPREF0421_20349.
- S-Adenosyl-homocysteine + H2O <-> S-Ribosylhomocysteine + Adenine in the cytosol. S-Adenosyl-L-homocysteine homocysteinylribohydrolase (EC 3.2.2.9), encoded by gvh:HMPREF9231_1176 or gvg:HMPREF0421_20349.
- S-Ribosylhomocysteine -> N-(3-Oxododecanoyl)homoserine lactone + Homocysteine in the cytosol. S-(5-deoxy-D-ribos-5-yl)-L-homocysteine homocysteine-lyase[(4S)-4,5-dihydroxypentan-2,3-dione-forming] (EC 4.4.1.21), encoded by gvg:HMPREF0421_20913.
- Homocysteine + 5-Methyltetrahydropteroyltri-L-glutamate -> Tetrahydropteroyltri-L-glutamate + L-Methionine in the cytosol. 5-Methyltetrahydropteroyltriglutamate---Homocysteine S-Methyltransferase (EC 2.1.1.14), encoded by gvh:HMPREF9231_0819.
- H2O + ATP + L-Methionine -> Phosphate + PPi + S-Adenosyl-L-methionine + H+ in the cytosol. Methionine Adenosyltransferase (EC 2.5.1.6), encoded by gvh:HMPREF9231_0802 or mcu:HMPREF0573_11248.
- DNA cytosine + S-Adenosyl-L-methionine <-> DNA 5-methylcytosine + S-Adenosyl-homocysteine + H+ in the cytosol. DNA (cytosine-5-)-methyltransferase (EC 2.1.1.37), encoded by ank:AnaeK_3948 or mcu:HMPREF0573_11246 or rto:RTO_14860 or sgq:SGLAD_v1c04160.
- H2O + S-Adenosyl-homocysteine <-> Homocysteine + Adenosine in the cytosol. ADENOSYLHOMOCYSTEINASE-RXN (EC 3.3.1.1), encoded by gvg:HMPREF0421_20382.
- Homocysteine + 5-Methyltetrahydrofolate <-> L-Methionine + Tetrahydrofolate in the cytosol. 5-Methyltetrahydrofolate:L-homocysteine S-methyltransferase (EC 2.1.1.13), encoded by daa:AKL17_2636.
- 3-Mercaptolactate + NAD <-> NADH + H+ + Mercaptopyruvate in the cytosol. 3-Mercaptolactate:NAD+ oxidoreductase (EC 1.1.1.27), encoded by gvg:HMPREF0421_20527 or gvh:HMPREF9231_0845.
- L-Serine <-> Dehydroalanine + H2O in the cytosol. L-Serine hydro-lyase (deaminating) (EC 4.3.1.17), encoded by gvg:HMPREF0421_20456.